Metabolic pathways - Pseudomonas sp. ML2-2023-3 (part 6 of 6)
KEGG pathway psml01100
Organism: Pseudomonas sp. ML2-2023-3 (Prokaryotes > Bacteria > other Gammaproteobacteria > Pseudomonas)
The steps and any description are KEGG's general ones. This genome's genes are matched to them by orthology.
Only part of this genome's gene assignments is listed here.

Further reactions:
7,8-Diaminononanoate <=> 8-Amino-7-(carboxyamino)nonanoate. 7,8-Diaminononanoate + CO2 <=> 8-Amino-7-(carboxyamino)nonanoate (R12933, EC 6.3.3.3). Catalysed by dethiobiotin synthetase: bioD.
3-Hydroxypimeloyl-CoA <=> 3-Oxopimeloyl-CoA. 3-Hydroxypimeloyl-CoA + NAD+ <=> 3-Oxopimeloyl-CoA + NADH + H+ (R05305, EC 1.1.1.35). Catalysed by 3-hydroxyacyl-CoA dehydrogenase / enoyl-CoA hydratase / 3-hydroxybutyryl-CoA epimerase / enoyl-CoA isomerase: fadB.
Biotin <=> Biotinyl-5'-AMP. ATP + Biotin <=> Diphosphate + Biotinyl-5'-AMP (R01074, EC 6.3.4.15). Catalysed by BirA family transcriptional regulator, biotin operon repressor / biotin---[acetyl-CoA-carboxylase] ligase: birA (V6P94_05545).
Biotinyl-5'-AMP <=> Holo-[carboxylase]. Biotinyl-5'-AMP + Apo-[carboxylase] <=> AMP + Holo-[carboxylase] (R05145, EC 6.3.4.15). Catalysed by BirA family transcriptional regulator, biotin operon repressor / biotin---[acetyl-CoA-carboxylase] ligase: birA.
Urea <=> HCO3-. Urea + 2 H2O <=> HCO3- + 2 Ammonia (R13420, EC 3.5.1.5). Catalysed by urease subunit gamma: ureA (V6P94_00505).
HCO3- <=> CO2. HCO3- + H+ <=> CO2 + H2O (R10092, EC 4.2.1.1). Catalysed by carbonic anhydrase: V6P94_17515; carbonic anhydrase: V6P94_03280.
Maltose <=> D-Glucose. Amylose + n D-Glucose <=> n Maltose (R05196, EC 2.4.1.25). Catalysed by 4-alpha-glucanotransferase: malQ.
S-Adenosyl-L-homocysteine <=> S-Inosyl-L-homocysteine. S-Adenosyl-L-homocysteine + H2O <=> S-Inosyl-L-homocysteine + Ammonia (R00193, EC 3.5.4.28). Catalysed by 5-methylthioadenosine/S-adenosylhomocysteine deaminase: V6P94_11530.
Tetrahydrobiopterin <=> 4a-Hydroxytetrahydrobiopterin. L-Phenylalanine + Tetrahydrobiopterin + Oxygen <=> L-Tyrosine + 4a-Hydroxytetrahydrobiopterin (R07211, EC 1.14.16.1). Catalysed by phenylalanine-4-hydroxylase: phhA.
O-Acetyl-L-serine <=> S-Sulfo-L-cysteine. O-Acetyl-L-serine + Thiosulfate <=> S-Sulfo-L-cysteine + Acetate (R03132, EC 2.5.1.144). Catalysed by S-sulfo-L-cysteine synthase (O-acetyl-L-serine-dependent): cysM (V6P94_09120).
Naringenin <=> Naringenin 7-O-beta-D-glucoside. Naringenin 7-O-beta-D-glucoside + H2O <=> Naringenin + beta-D-Glucose (R13081, EC 3.2.1.21). Catalysed by beta-glucosidase: bglX.
Tyramine <=> 4-Hydroxyphenylacetaldehyde. Tyramine + H2O + Oxygen <=> 4-Hydroxyphenylacetaldehyde + Ammonia + Hydrogen peroxide (R02382, EC 1.4.3.21). Catalysed by primary-amine oxidase: tynA.
1,3-Diaminopropane <=> 3-Aminopropanal. 1,3-Diaminopropane + Oxygen + H2O <=> 3-Aminopropanal + Ammonia + Hydrogen peroxide (R03139, EC 1.4.3.21). Catalysed by primary-amine oxidase: tynA.
(S)-4-Hydroxymandelonitrile <=> Dhurrin. Dhurrin + H2O <=> (S)-4-Hydroxymandelonitrile + beta-D-Glucose (R10035, EC 3.2.1.21). Catalysed by beta-glucosidase: bglX.
Reduced FMN <=> FMN. Reduced FMN + NADP+ <=> FMN + NADPH + H+ (R05706, EC 1.5.1.38). Catalysed by FMN reductase: ssuE, msuE.
Reduced FMN <=> Dimethylbenzimidazole. Reduced FMN + Oxygen <=> Dimethylbenzimidazole + D-Erythrose 4-phosphate + H2O (R09083, EC 1.13.11.79). Catalysed by 5,6-dimethylbenzimidazole synthase: bluB (V6P94_09205).
Formaldehyde <=> Formate. Formaldehyde + NAD+ + H2O <=> Formate + NADH + H+ (R00604, EC 1.2.1.46). Catalysed by glutathione-independent formaldehyde dehydrogenase: fdhA (V6P94_04990).
S-Formylglutathione <=> Formate. S-Formylglutathione + H2O <=> Formate + Glutathione (R00527, EC 3.1.2.12). Catalysed by S-formylglutathione hydrolase: fghA (V6P94_22085).
Molybdoenzyme molybdenum cofactor <=> Guanylyl molybdenum cofactor. Molybdoenzyme molybdenum cofactor + GTP <=> Guanylyl molybdenum cofactor + Diphosphate (R11581, EC 2.7.7.77). Catalysed by molybdenum cofactor guanylyltransferase: mobA (V6P94_10305).
Molybdoenzyme molybdenum cofactor <=> Cytidylyl molybdenum cofactor. Molybdoenzyme molybdenum cofactor + CTP <=> Cytidylyl molybdenum cofactor + Diphosphate (R11582, EC 2.7.7.76). Catalysed by molybdenum cofactor cytidylyltransferase: V6P94_18245.
Dopamine <=> 3,4-Dihydroxyphenylacetaldehyde. Dopamine + H2O + Oxygen <=> 3,4-Dihydroxyphenylacetaldehyde + Ammonia + Hydrogen peroxide (R04300, EC 1.4.3.21). Catalysed by primary-amine oxidase: tynA.
5-Oxoproline <=> L-Glutamate. ATP + 5-Oxoproline + 2 H2O <=> ADP + Orthophosphate + L-Glutamate (R00251, EC 3.5.2.9). Catalysed by 5-oxoprolinase (ATP-hydrolysing) subunit A: V6P94_20165.
Propanoate <=> Propanoyl-CoA. ATP + Propanoate + CoA <=> AMP + Diphosphate + Propanoyl-CoA (R00925, EC 6.2.1.1). Catalysed by acetyl-CoA synthetase: acs.
Propanoate <=> Propanoyl-CoA. Acetyl-CoA + Propanoate <=> Acetate + Propanoyl-CoA (R00928, EC 2.8.3.1). Catalysed by propionate CoA-transferase: V6P94_18510.
myo-Inositol 4-phosphate <=> myo-Inositol. myo-Inositol 4-phosphate + H2O <=> myo-Inositol + Orthophosphate (R01186, EC 3.1.3.25). Catalysed by myo-inositol-1(or 4)-monophosphatase: suhB.
Agmatine <=> N-Carbamoylputrescine. Agmatine + H2O <=> N-Carbamoylputrescine + Ammonia (R01416, EC 3.5.3.12). Catalysed by agmatine deiminase: aguA (V6P94_02110).
N-Methylputrescine <=> 1-Methylpyrrolinium. N-Methylputrescine + Oxygen + H+ <=> 1-Methylpyrrolinium + Hydrogen peroxide + Ammonia (R04027, EC 1.4.3.21). Catalysed by primary-amine oxidase: tynA.
Carboxyspermidine <=> Spermidine. Carboxyspermidine <=> Spermidine + CO2 (R09081, EC 4.1.1.96). Catalysed by carboxynorspermidine decarboxylase: V6P94_16150.
Creatinine <=> N-Methylhydantoin. Creatinine + H2O <=> N-Methylhydantoin + Ammonia (R02922, EC 3.5.4.21). Catalysed by cytosine/creatinine deaminase: codA.
L-Glutamate 5-semialdehyde <=> L-Glutamate. L-Glutamate 5-semialdehyde + NAD+ + H2O <=> L-Glutamate + NADH + H+ (R00245, EC 1.2.1.88). Catalysed by RHH-type transcriptional regulator, proline utilization regulon repressor / proline dehydrogenase / delta 1-pyrroline-5-carboxylate dehydrogenase: putA.
3'-Phosphoadenylyl sulfate <=> Adenylyl sulfate. 3'-Phosphoadenylyl sulfate + H2O <=> Adenylyl sulfate + Orthophosphate (R00508, EC 3.1.3.7). Catalysed by 3'(2'), 5'-bisphosphate nucleotidase: cysQ (V6P94_02140).
sn-Glycerol 3-phosphate <=> Glycerone phosphate. sn-Glycerol 3-phosphate + NAD+ <=> Glycerone phosphate + NADH + H+ (R00842, EC 1.1.1.94). Catalysed by glycerol-3-phosphate dehydrogenase (NAD(P)+): V6P94_20245.
sn-Glycerol 3-phosphate <=> Glycerone phosphate. sn-Glycerol 3-phosphate + NADP+ <=> Glycerone phosphate + NADPH + H+ (R00844, EC 1.1.1.94). Catalysed by glycerol-3-phosphate dehydrogenase (NAD(P)+): V6P94_20245.
sn-Glycerol 3-phosphate <=> Glycerol. ATP + Glycerol <=> ADP + sn-Glycerol 3-phosphate (R00847, EC 2.7.1.30). Catalysed by glycerol kinase: glpK (V6P94_08260).
sn-Glycerol 3-phosphate <=> Glycerone phosphate. sn-Glycerol 3-phosphate + FAD <=> Glycerone phosphate + FADH2 (R00848, EC 1.1.5.3). Catalysed by glycerol-3-phosphate dehydrogenase: glpD (V6P94_08250).
sn-Glycerol 3-phosphate <=> 1-Acyl-sn-glycerol 3-phosphate. Acyl phosphate + sn-Glycerol 3-phosphate <=> 1-Acyl-sn-glycerol 3-phosphate + Orthophosphate (R12241, EC 2.3.1.275). Catalysed by acyl phosphate:glycerol-3-phosphate acyltransferase: plsY (V6P94_05300).
Phytic acid <=> Inositol 1,2,3,5,6-pentakisphosphate. Phytic acid + H2O <=> Inositol 1,2,3,5,6-pentakisphosphate + Orthophosphate (R03372, EC 3.1.3.26). Catalysed by 4-phytase / acid phosphatase: V6P94_21255.
Ethanolamine <=> Acetaldehyde. Ethanolamine <=> Acetaldehyde + Ammonia (R00749, EC 4.3.1.7). Catalysed by ethanolamine ammonia-lyase small subunit: eutC (V6P94_06085).
CDP-diacylglycerol <=> Phosphatidylglycerophosphate. CDP-diacylglycerol + sn-Glycerol 3-phosphate <=> CMP + Phosphatidylglycerophosphate (R01801, EC 2.7.8.5). Catalysed by CDP-diacylglycerol---glycerol-3-phosphate 3-phosphatidyltransferase: pgsA (V6P94_13975).
Cardiolipin <=> Phosphatidylglycerol. 2 Phosphatidylglycerol <=> Cardiolipin + Glycerol (R07390, EC 2.7.8.-). Catalysed by cardiolipin synthase A/B: cls (V6P94_02940).
D-Glucose 6-phosphate <=> D-Fructose 6-phosphate (R00771, EC 5.3.1.9). Catalysed by glucose-6-phosphate isomerase: pgi.
Glutathione <=> Cys-Gly. Glutathione + H2O <=> Cys-Gly + L-Glutamate (R00494, EC 3.4.19.13). Catalysed by gamma-glutamyltranspeptidase / glutathione hydrolase: ggt (V6P94_16250), ggt (V6P94_24375).
Cys-Gly <=> Glycine + L-Cysteine. Cys-Gly + H2O <=> L-Cysteine + Glycine (R00899, EC 3.4.11.2). Catalysed by aminopeptidase N: pepN (V6P94_17095).
Glutathione <=> (5-L-Glutamyl)-L-amino acid. Glutathione + L-Amino acid <=> Cys-Gly + (5-L-Glutamyl)-L-amino acid (R01262, EC 2.3.2.2). Catalysed by gamma-glutamyltranspeptidase / glutathione hydrolase: ggt.
R-S-Glutathione <=> R-S-Cysteinylglycine. R-S-Glutathione + H2O <=> R-S-Cysteinylglycine + L-Glutamate (R03916, EC 2.3.2.2). Catalysed by gamma-glutamyltranspeptidase / glutathione hydrolase: ggt.
R-S-Cysteinylglycine <=> S-Substituted L-cysteine. R-S-Cysteinylglycine + H2O <=> S-Substituted L-cysteine + Glycine (R04951, EC 3.4.11.2). Catalysed by aminopeptidase N: pepN.
Glutathione disulfide <=> Glutathione. 2 Glutathione + NADP+ <=> Glutathione disulfide + NADPH + H+ (R00115, EC 1.8.1.7). Catalysed by glutathione reductase (NADPH): gorA (V6P94_15930).
Glutathione <=> 5-Oxoproline + Cys-Gly. Glutathione <=> Cys-Gly + 5-Oxoproline (R11861, EC 4.3.2.7). Catalysed by glutathione-specific gamma-glutamylcyclotransferase: V6P94_02320.
Glutathione disulfide <=> Glutathione. Hydrogen peroxide + 2 Glutathione <=> Glutathione disulfide + 2 H2O (R00274, EC 1.11.1.9). Catalysed by glutathione peroxidase: V6P94_09260, V6P94_23020.
L-Fucono-1,5-lactone <=> L-Fuconate. L-Fucono-1,5-lactone + H2O <=> L-Fuconate (R10689, EC 3.1.1.120). Catalysed by L-fucono-1,5-lactonase: V6P94_21285.
Peptide <=> L-Proline. Peptide + H2O <=> L-Proline + Peptide (R00135, EC 3.4.11.5). Catalysed by proline iminopeptidase: pip (V6P94_01570).
L-Asparagine <=> L-Aspartate. ATP + L-Aspartate + L-Glutamine + H2O <=> AMP + Diphosphate + L-Asparagine + L-Glutamate (R00578, EC 6.3.5.4). Catalysed by asparagine synthase (glutamine-hydrolysing): V6P94_11460.
ITP <=> IMP. ITP + H2O <=> IMP + Diphosphate (R00720, EC 3.6.1.66). Catalysed by XTP/dITP diphosphohydrolase: rdgB; nucleoside triphosphate diphosphatase: mazG.
ITP <=> IDP. ATP + IDP <=> ADP + ITP (R00722, EC 2.7.4.6). Catalysed by nucleoside-diphosphate kinase: ndk.
Ethanol <=> Acetaldehyde. Ethanol + NADP+ <=> Acetaldehyde + NADPH + H+ (R00746, EC 1.1.1.2). Catalysed by alcohol dehydrogenase (NADP+): V6P94_10015.
D-Ribose <=> D-Ribose 5-phosphate. ATP + D-Ribose <=> ADP + D-Ribose 5-phosphate (R01051, EC 2.7.1.15). Catalysed by ribokinase: rbsK (V6P94_18905).
ADP-ribose <=> D-Ribose 5-phosphate. ADP-ribose + H2O <=> AMP + D-Ribose 5-phosphate (R01054, EC 3.6.1.-). Catalysed by ADP compounds hydrolase: nudE (V6P94_02145).
Butanal <=> Butanoyl-CoA. Butanal + CoA + NAD+ <=> Butanoyl-CoA + NADH + H+ (R01172, EC 1.2.1.10, 1.2.1.87). Catalysed by acetaldehyde dehydrogenase: V6P94_18060; acetaldehyde/propanal dehydrogenase: V6P94_13785.
Acyl-[acyl-carrier protein] <=> trans-2,3-Dehydroacyl-[acyl-carrier protein]. Acyl-[acyl-carrier protein] + NADP+ <=> trans-2,3-Dehydroacyl-[acyl-carrier protein] + NADPH + H+ (R01404, EC 1.3.1.10). Catalysed by enoyl-[acyl-carrier protein] reductase I: fabI.
5-Methylcytosine <=> Thymine. 5-Methylcytosine + H2O <=> Thymine + Ammonia (R01411, EC 3.5.4.1). Catalysed by cytosine/creatinine deaminase: codA.
Cob(I)alamin <=> Cobamide coenzyme. ATP + Cob(I)alamin <=> Triphosphate + Cobamide coenzyme (R01492, EC 2.5.1.17). Catalysed by cob(I)alamin adenosyltransferase: cobO.
Deoxycytidine <=> dCMP. dCMP + H2O <=> Deoxycytidine + Orthophosphate (R01664, EC 3.1.3.5). Catalysed by 5'/3'-nucleotidase: surE.
Pyridoxal <=> Pyridoxamine. Pyridoxamine + H2O + Oxygen <=> Pyridoxal + Ammonia + Hydrogen peroxide (R01710, EC 1.4.3.5). Catalysed by pyridoxamine 5'-phosphate oxidase: pdxH.
Pyridoxal <=> Pyridoxine. Pyridoxine + Oxygen <=> Pyridoxal + Hydrogen peroxide (R01711, EC 1.4.3.5). Catalysed by pyridoxamine 5'-phosphate oxidase: pdxH.
(R)-S-Lactoylglutathione <=> (R)-Lactate. (R)-S-Lactoylglutathione + H2O <=> Glutathione + (R)-Lactate (R01736, EC 3.1.2.6). Catalysed by hydroxyacylglutathione hydrolase: gloB (V6P94_20665).
2-Keto-D-gluconic acid <=> D-Gluconic acid. D-Gluconic acid + FAD <=> 2-Keto-D-gluconic acid + FADH2 (R01741, EC 1.1.99.3). Catalysed by gluconate 2-dehydrogenase alpha chain: V6P94_03435.
Nicotinamide-beta-riboside <=> Nicotinamide D-ribonucleotide. Nicotinamide D-ribonucleotide + H2O <=> Nicotinamide-beta-riboside + Orthophosphate (R02323, EC 3.1.3.5). Catalysed by 5'/3'-nucleotidase: surE.
Nicotinamide D-ribonucleotide <=> NAD+. NAD+ + H2O <=> AMP + Nicotinamide D-ribonucleotide (R00103, EC 3.6.1.22, 3.6.1.9). Catalysed by NAD+ diphosphatase: nudC; nucleoside triphosphate diphosphatase: mazG.
Nicotinamide D-ribonucleotide <=> NAD+. ATP + Nicotinamide D-ribonucleotide <=> Diphosphate + NAD+ (R00137, EC 2.7.7.18). Catalysed by nicotinate-nucleotide adenylyltransferase: nadD.
Deoxyuridine <=> dUMP. dUMP + H2O <=> Deoxyuridine + Orthophosphate (R02102, EC 3.1.3.5). Catalysed by 5'/3'-nucleotidase: surE.
(R)-S-Lactoylglutathione <=> Methylglyoxal. (R)-S-Lactoylglutathione <=> Glutathione + Methylglyoxal (R02530, EC 4.4.1.5). Catalysed by lactoylglutathione lyase: gloA (V6P94_15010).
beta-D-Fructose 6-phosphate <=> alpha-D-Glucose 6-phosphate. alpha-D-Glucose 6-phosphate <=> beta-D-Fructose 6-phosphate (R02740, EC 5.3.1.9). Catalysed by glucose-6-phosphate isomerase: pgi.
2-Deoxy-D-ribose 5-phosphate <=> Deoxyribose. 2-Deoxy-D-ribose 5-phosphate + ADP <=> Deoxyribose + ATP (R02750, EC 2.7.1.15). Catalysed by ribokinase: rbsK.
(3R)-3-Hydroxyacyl-[acyl-carrier protein] <=> trans-2,3-Dehydroacyl-[acyl-carrier protein]. (3R)-3-Hydroxyacyl-[acyl-carrier protein] <=> trans-2,3-Dehydroacyl-[acyl-carrier protein] + H2O (R10208, EC 4.2.1.59). Catalysed by 3-hydroxyacyl-[acyl-carrier protein] dehydratase / trans-2-decenoyl-[acyl-carrier protein] isomerase: fabA; 3-hydroxyacyl-[acyl-carrier-protein] dehydratase: fabZ.
UDP-N-acetylmuramoyl-L-alanine <=> UDP-N-acetylmuramoyl-L-alanyl-D-glutamate. ATP + UDP-N-acetylmuramoyl-L-alanine + D-Glutamate <=> ADP + Orthophosphate + UDP-N-acetylmuramoyl-L-alanyl-D-glutamate (R02783, EC 6.3.2.9). Catalysed by UDP-N-acetylmuramoylalanine--D-glutamate ligase: murD (V6P94_07510).
UDP-N-acetylmuramoyl-L-alanyl-gamma-D-glutamyl-L-lysine <=> UDPMurNAc(oyl-L-Ala-D-gamma-Glu-L-Lys-D-Ala-D-Ala). ATP + UDP-N-acetylmuramoyl-L-alanyl-gamma-D-glutamyl-L-lysine + D-Alanyl-D-alanine <=> ADP + Orthophosphate + UDPMurNAc(oyl-L-Ala-D-gamma-Glu-L-Lys-D-Ala-D-Ala) (R04573, EC 6.3.2.10). Catalysed by UDP-N-acetylmuramoyl-tripeptide--D-alanyl-D-alanine ligase: murF.
UDPMurNAc(oyl-L-Ala-D-gamma-Glu-L-Lys-D-Ala-D-Ala) <=> MurAc(oyl-L-Ala-D-gamma-Glu-L-Lys-D-Ala-D-Ala)-diphospho-undecaprenol. UDPMurNAc(oyl-L-Ala-D-gamma-Glu-L-Lys-D-Ala-D-Ala) + di-trans,poly-cis-Undecaprenyl phosphate <=> UMP + MurAc(oyl-L-Ala-D-gamma-Glu-L-Lys-D-Ala-D-Ala)-diphospho-undecaprenol (R05629, EC 2.7.8.13). Catalysed by phospho-N-acetylmuramoyl-pentapeptide-transferase: mraY.
MurAc(oyl-L-Ala-D-gamma-Glu-L-Lys-D-Ala-D-Ala)-diphospho-undecaprenol <=> Undecaprenyl-diphospho-N-acetylmuramoyl-(N-acetylglucosamine)-L-alanyl-gamma-D-glutamyl-L-lysyl-D-alanyl-D-alanine. MurAc(oyl-L-Ala-D-gamma-Glu-L-Lys-D-Ala-D-Ala)-diphospho-undecaprenol + UDP-N-acetyl-alpha-D-glucosamine <=> Undecaprenyl-diphospho-N-acetylmuramoyl-(N-acetylglucosamine)-L-alanyl-gamma-D-glutamyl-L-lysyl-D-alanyl-D-alanine + UDP (R05662, EC 2.4.1.227). Catalysed by UDP-N-acetylglucosamine--N-acetylmuramyl-(pentapeptide) pyrophosphoryl-undecaprenol N-acetylglucosamine transferase: murG.
XTP <=> Xanthosine 5'-phosphate. XTP + H2O <=> Xanthosine 5'-phosphate + Diphosphate (R02720, EC 3.6.1.66). Catalysed by XTP/dITP diphosphohydrolase: rdgB.
UDP-N-acetylmuramoyl-L-alanine <=> UDP-N-acetylmuramate. ATP + UDP-N-acetylmuramate + L-Alanine <=> ADP + Orthophosphate + UDP-N-acetylmuramoyl-L-alanine (R03193, EC 6.3.2.8). Catalysed by UDP-N-acetylmuramate--alanine ligase: murC (V6P94_07525).
3-Carboxy-cis,cis-muconate <=> 3,4-Dihydroxybenzoate. 3,4-Dihydroxybenzoate + Oxygen <=> 3-Carboxy-cis,cis-muconate (R01631, EC 1.13.11.3). Catalysed by protocatechuate 3,4-dioxygenase, alpha subunit: pcaG (V6P94_06660); protocatechuate 3,4-dioxygenase, beta subunit: pcaH (V6P94_06655).
3-(2,3-Dihydroxyphenyl)propanoate <=> 2-Hydroxy-6-oxonona-2,4-diene-1,9-dioate. 3-(2,3-Dihydroxyphenyl)propanoate + Oxygen <=> 2-Hydroxy-6-oxonona-2,4-diene-1,9-dioate (R04376, EC 1.13.11.16). Catalysed by 2,3-dihydroxyphenylpropionate 1,2-dioxygenase: mhpB.
2-Carboxy-2,5-dihydro-5-oxofuran-2-acetate <=> 2-Oxo-2,3-dihydrofuran-5-acetate. 2-Carboxy-2,5-dihydro-5-oxofuran-2-acetate <=> 2-Oxo-2,3-dihydrofuran-5-acetate + CO2 (R03470, EC 4.1.1.44). Catalysed by 4-carboxymuconolactone decarboxylase: pcaC (V6P94_08640).
3'-AMP <=> Adenosine. 3'-AMP + H2O <=> Adenosine + Orthophosphate (R01562, EC 3.1.3.6). Catalysed by 5'/3'-nucleotidase: surE.
3'-UMP <=> Uridine. 3'-UMP + H2O <=> Uridine + Orthophosphate (R01877, EC 3.1.3.6). Catalysed by 5'/3'-nucleotidase: surE.
Carbamate <=> Carbamoyl phosphate. ATP + Carbamate <=> ADP + Carbamoyl phosphate (R01395, EC 6.3.5.5). Catalysed by carbamoyl-phosphate synthase large subunit: carB; carbamoyl-phosphate synthase small subunit: carA.
Glutaminyl-tRNA <=> L-Glutamine. ATP + L-Glutamine + tRNA(Gln) <=> AMP + Diphosphate + Glutaminyl-tRNA (R03652, EC 6.1.1.18). Catalysed by glutaminyl-tRNA synthetase: V6P94_20765.
Aminoacetone <=> Methylglyoxal. Aminoacetone + H2O + Oxygen <=> Methylglyoxal + Ammonia + Hydrogen peroxide (R02529, EC 1.4.3.21). Catalysed by primary-amine oxidase: tynA.
Phylloquinone <=> Phylloquinol. Phylloquinone + NADH + H+ <=> Phylloquinol + NAD+ (R03816, EC 1.6.5.2). Catalysed by NAD(P)H dehydrogenase (quinone): wrbA.
Glutaminyl-tRNA <=> L-Glutamyl-tRNA(Gln). Glutaminyl-tRNA + L-Glutamate + Orthophosphate + ADP <=> L-Glutamyl-tRNA(Gln) + L-Glutamine + ATP + H2O (R03905, EC 6.3.5.7). Catalysed by aspartyl-tRNA(Asn)/glutamyl-tRNA(Gln) amidotransferase subunit B: gatB (V6P94_23270); aspartyl-tRNA(Asn)/glutamyl-tRNA(Gln) amidotransferase subunit C: gatC (V6P94_23260).
3'-CMP <=> Cytidine. 3'-CMP + H2O <=> Cytidine + Orthophosphate (R02370, EC 3.1.3.6). Catalysed by 5'/3'-nucleotidase: surE.
2-Hydroxyglutarate <=> 2-Hydroxyglutaryl-CoA. Acetyl-CoA + 2-Hydroxyglutarate <=> Acetate + 2-Hydroxyglutaryl-CoA (R04000, EC 2.8.3.12). Catalysed by glutaconate CoA-transferase, subunit A: V6P94_08610; glutaconate CoA-transferase, subunit B: V6P94_08615.
3-Hydroxyisovaleryl-CoA <=> 3-Methylcrotonyl-CoA. 3-Hydroxyisovaleryl-CoA <=> 3-Methylcrotonyl-CoA + H2O (R04137, EC 4.2.1.17). Catalysed by 3-hydroxyacyl-CoA dehydrogenase / enoyl-CoA hydratase / 3-hydroxybutyryl-CoA epimerase / enoyl-CoA isomerase: fadB.
(2S,3S)-3-Hydroxy-2-methylbutanoyl-CoA <=> 2-Methylacetoacetyl-CoA. (2S,3S)-3-Hydroxy-2-methylbutanoyl-CoA + NAD+ <=> 2-Methylacetoacetyl-CoA + NADH + H+ (R04203, EC 1.1.1.35). Catalysed by 3-hydroxyacyl-CoA dehydrogenase / enoyl-CoA hydratase / 3-hydroxybutyryl-CoA epimerase / enoyl-CoA isomerase: fadB.
(2S,3S)-3-Hydroxy-2-methylbutanoyl-CoA <=> 2-Methylbut-2-enoyl-CoA. (2S,3S)-3-Hydroxy-2-methylbutanoyl-CoA <=> 2-Methylbut-2-enoyl-CoA + H2O (R04204, EC 4.2.1.17). Catalysed by 3-hydroxyacyl-CoA dehydrogenase / enoyl-CoA hydratase / 3-hydroxybutyryl-CoA epimerase / enoyl-CoA isomerase: fadB.
2-Methylbut-2-enoyl-CoA <=> (S)-2-Methylbutanoyl-CoA. (S)-2-Methylbutanoyl-CoA + Acceptor <=> 2-Methylbut-2-enoyl-CoA + Reduced acceptor (R03172, EC 1.3.8.5). Catalysed by short-chain 2-methylacyl-CoA dehydrogenase: V6P94_18500.
L-Selenocystathionine <=> Selenohomocysteine. L-Selenocystathionine + H2O <=> Selenohomocysteine + Ammonia + Pyruvate (R04941, EC 4.4.1.13). Catalysed by cysteine-S-conjugate beta-lyase: metC.
Selenohomocysteine <=> L-Selenomethionine. Selenohomocysteine + 5-Methyltetrahydropteroyltri-L-glutamate <=> L-Selenomethionine + Tetrahydropteroyltri-L-glutamate (R09365, EC 2.1.1.13, 2.1.1.14). Catalysed by 5-methyltetrahydrofolate--homocysteine methyltransferase: metH; 5-methyltetrahydropteroyltriglutamate--homocysteine methyltransferase: V6P94_16605.
L-Selenomethionine <=> Selenomethionyl-tRNA(Met). ATP + L-Selenomethionine + tRNA(Met) <=> AMP + Diphosphate + Selenomethionyl-tRNA(Met) (R04773, EC 6.1.1.10). Catalysed by methionyl-tRNA synthetase: metG (V6P94_08355).
Guanosine 3'-phosphate <=> Guanosine. Guanosine 3'-phosphate + H2O <=> Guanosine + Orthophosphate (R02148, EC 3.1.3.6). Catalysed by 5'/3'-nucleotidase: surE.
cis-2-Chloro-4-carboxymethylenebut-2-en-1,4-olide <=> 2-Chloromaleylacetate. cis-2-Chloro-4-carboxymethylenebut-2-en-1,4-olide + H2O <=> 2-Chloromaleylacetate (R05511, EC 3.1.1.45). Catalysed by carboxymethylenebutenolidase: yghX.
D-Galactarate <=> 5-Dehydro-4-deoxy-D-glucarate. D-Galactarate <=> 5-Dehydro-4-deoxy-D-glucarate + H2O (R05608, EC 4.2.1.42). Catalysed by galactarate dehydratase: garD (V6P94_24250).
Cobalt-precorrin 3 <=> Cobalt-precorrin 4. Cobalt-precorrin 3 + S-Adenosyl-L-methionine <=> Cobalt-precorrin 4 + S-Adenosyl-L-homocysteine (R05809, EC 2.1.1.131). Catalysed by cobalt-precorrin 5A hydrolase / cobalt-factor III methyltransferase / precorrin-3B C17-methyltransferase: cobJ.
2-Fluorobenzoate <=> 2-Fluorocyclohexadiene-cis,cis-1,2-diol-1-carboxylate. 2-Fluorobenzoate + NADH + H+ + Oxygen <=> 2-Fluorocyclohexadiene-cis,cis-1,2-diol-1-carboxylate + NAD+ (R08100, EC 1.14.12.10). Catalysed by benzoate/toluate 1,2-dioxygenase subunit alpha: benA; benzoate/toluate 1,2-dioxygenase subunit beta: benB; benzoate/toluate 1,2-dioxygenase reductase component: benC.
3-Fluorobenzoate <=> 5-Fluorocyclohexadiene-cis,cis-1,2-diol-1-carboxylate. 3-Fluorobenzoate + NADH + H+ + Oxygen <=> 5-Fluorocyclohexadiene-cis,cis-1,2-diol-1-carboxylate + NAD+ (R08109, EC 1.14.12.10). Catalysed by benzoate/toluate 1,2-dioxygenase subunit alpha: benA; benzoate/toluate 1,2-dioxygenase subunit beta: benB; benzoate/toluate 1,2-dioxygenase reductase component: benC.
4-Fluorocatechol <=> 3-Fluoro-cis,cis-muconate. 4-Fluorocatechol + Oxygen <=> 3-Fluoro-cis,cis-muconate (R08115, EC 1.13.11.1). Catalysed by catechol 1,2-dioxygenase: catA.
3-Fluoro-cis,cis-muconate <=> 4-Fluoromuconolactone (R08116, EC 5.5.1.1). Catalysed by muconate cycloisomerase: V6P94_17385.
4-Fluoromuconolactone <=> 2-Maleylacetate. 4-Fluoromuconolactone + H2O <=> 2-Maleylacetate + Hydrofluoric acid (R08121, EC 3.1.1.45). Catalysed by carboxymethylenebutenolidase: yghX.
4-Fluorobenzoate <=> 4-Fluorocyclohexadiene-cis,cis-1,2-diol-1-carboxylate. 4-Fluorobenzoate + NADH + H+ + Oxygen <=> 4-Fluorocyclohexadiene-cis,cis-1,2-diol-1-carboxylate + NAD+ (R08110, EC 1.14.12.10). Catalysed by benzoate/toluate 1,2-dioxygenase subunit alpha: benA; benzoate/toluate 1,2-dioxygenase subunit beta: benB; benzoate/toluate 1,2-dioxygenase reductase component: benC.
Linamarin <=> Acetone cyanohydrin. Linamarin + H2O <=> Acetone cyanohydrin + beta-D-Glucose (R10040, EC 3.2.1.21). Catalysed by beta-glucosidase: bglX.
2-Furoate <=> 2-Furoyl-CoA. ATP + 2-Furoate + CoA <=> AMP + Diphosphate + 2-Furoyl-CoA (R02986, EC 6.2.1.31). Catalysed by 2-furoate---CoA ligase: V6P94_18610.
2-Furoyl-CoA <=> S-(5-Hydroxy-2-furoyl)-CoA. 2-Furoyl-CoA + Acceptor + H2O <=> S-(5-Hydroxy-2-furoyl)-CoA + Reduced acceptor (R02987, EC 1.3.99.8). Catalysed by 2-furoyl-CoA dehydrogenase large subunit: V6P94_18625; 2-furoyl-CoA dehydrogenase FAD binding subunit: V6P94_18620; 2-furoyl-CoA dehydrogenase 2Fe-2S iron sulfur subunit: V6P94_18615.
2-Oxoglutaryl-CoA <=> 2-Oxoglutarate. 2-Oxoglutaryl-CoA + H2O <=> 2-Oxoglutarate + CoA (R10210). Catalysed by 2-oxoglutaroyl-CoA hydrolase: V6P94_18605.
Propan-2-ol <=> Acetone. Propan-2-ol + NAD+ <=> Acetone + NADH + H+ (R10703, EC 1.1.1.-). Catalysed by alcohol dehydrogenase: V6P94_16060.
L-Allothreonine <=> L-2-Amino-3-oxobutanoic acid. L-Allothreonine + NADP+ <=> L-2-Amino-3-oxobutanoic acid + NADPH + H+ (R10851, EC 1.1.1.381). Catalysed by 3-hydroxy acid dehydrogenase / malonic semialdehyde reductase: V6P94_00605.
(S)-2-Aminobutanoate <=> gamma-L-Glutamyl-L-2-aminobutyrate. ATP + L-Glutamate + (S)-2-Aminobutanoate <=> ADP + Orthophosphate + gamma-L-Glutamyl-L-2-aminobutyrate (R10993, EC 6.3.2.2). Catalysed by glutamate---cysteine ligase: gshA.
gamma-L-Glutamyl-L-2-aminobutyrate <=> Ophthalmate. ATP + gamma-L-Glutamyl-L-2-aminobutyrate + Glycine <=> ADP + Orthophosphate + Ophthalmate (R10994, EC 6.3.2.3). Catalysed by glutathione synthase: gshB.
Acyl-[acyl-carrier protein] <=> Acyl phosphate. Acyl-[acyl-carrier protein] + Orthophosphate <=> Acyl phosphate + Acyl-carrier protein (R12240, EC 2.3.1.274). Catalysed by phosphate acyltransferase: plsX (V6P94_09640).
Daidzin <=> Daidzein. Daidzin + H2O <=> Daidzein + beta-D-Glucose (R13051, EC 3.2.1.21). Catalysed by beta-glucosidase: bglX.

Other genes on the map:
ccoN (V6P94_12145): cytochrome c oxidase cbb3-type subunit I [K00404; EC 7.1.1.9]
ccoN (V6P94_12165): cytochrome c oxidase cbb3-type subunit I [K00404; EC 7.1.1.9]
ccoN (V6P94_13015): cytochrome c oxidase cbb3-type subunit I [K00404; EC 7.1.1.9]
ccoO (V6P94_12140): cytochrome c oxidase cbb3-type subunit II [K00405]
ccoO (V6P94_12160): cytochrome c oxidase cbb3-type subunit II [K00405]
ccoP (V6P94_12130): cytochrome c oxidase cbb3-type subunit III [K00406]
ccoP (V6P94_12150): cytochrome c oxidase cbb3-type subunit III [K00406]
petA (V6P94_07420): ubiquinol-cytochrome c reductase iron-sulfur subunit [K00411; EC 7.1.1.8]
desA (V6P94_02510): stearoyl-CoA desaturase (Delta-9 desaturase) [K00507; EC 1.14.19.1]
atpB (V6P94_03015): F-type H+-transporting ATPase subunit a [K02108]
V6P94_03005: F0F1 ATP synthase subunit B [K02109]
atpE (V6P94_03010): F-type H+-transporting ATPase subunit c [K02110]
atpA (V6P94_02995): F-type H+/Na+-transporting ATPase subunit alpha [K02111; EC 7.1.2.2, 7.2.2.1]
atpD (V6P94_02985): F-type H+/Na+-transporting ATPase subunit beta [K02112; EC 7.1.2.2, 7.2.2.1]
atpG (V6P94_02990): F-type H+-transporting ATPase subunit gamma [K02115]
V6P94_03980: cytochrome c oxidase assembly protein [K02258]
ctaD (V6P94_03975): cytochrome c oxidase subunit I [K02274; EC 7.1.1.9]
coxB (V6P94_03970): cytochrome c oxidase subunit II [K02275; EC 7.1.1.9]
cyoD (V6P94_07640): cytochrome o ubiquinol oxidase subunit IV [K02300]
waaF (V6P94_01070): lipopolysaccharide heptosyltransferase II [K02843; EC 2.4.99.24]
V6P94_01060: glycosyltransferase family 4 protein [K02844; EC 2.4.1.-]
rfaP (V6P94_01055): lipopolysaccharide core heptose(I) kinase [K02848; EC 2.7.1.235]
mtgA (V6P94_04405): peptidoglycan glycosyltransferase [K03814; EC 2.4.99.28]
mrcB (V6P94_23720): penicillin-binding protein 1B [K05365; EC 2.4.99.28, 3.4.16.4]
pbpC (V6P94_00265): penicillin-binding protein 1C [K05367; EC 2.4.99.28]
mrdA (V6P94_06180): penicillin-binding protein 2 [K05515; EC 3.4.16.4]
mrdA (V6P94_17140): penicillin-binding protein 2 [K05515; EC 3.4.16.4]
dacB (V6P94_09470): D-alanyl-D-alanine carboxypeptidase/D-alanyl-D-alanine-endopeptidase [K07259; EC 3.4.16.4, 3.4.21.-]

Modules complete in this genome:
Valine/isoleucine biosynthesis, pyruvate => valine / 2-oxobutanoate => isoleucine (M00019)
Serine biosynthesis, glycerate-3P => serine (M00020)
Cysteine biosynthesis, serine => cysteine (M00021)
Shikimate pathway, phosphoenolpyruvate + erythrose-4P => chorismate (M00022)
Tryptophan biosynthesis, chorismate => tryptophan (M00023)
Phenylalanine biosynthesis, chorismate => phenylpyruvate => phenylalanine (M00024)
Riboflavin biosynthesis, plants and bacteria, GTP => riboflavin/FMN/FAD (M00125)
Histidine biosynthesis, PRPP => histidine (M00026)
Ornithine biosynthesis, glutamate => ornithine (M00028)
Pyrimidine degradation, uracil => beta-alanine, thymine => 3-aminoisobutanoate (M00046)
De novo purine biosynthesis, PRPP + glutamine => IMP (M00048)
Adenine ribonucleotide biosynthesis, IMP => ADP,ATP (M00049)
Guanine ribonucleotide biosynthesis, IMP => GDP,GTP (M00050)
Cytochrome c oxidase, cbb3-type (M00156)
Leucine degradation, leucine => acetoacetate + acetyl-CoA (M00036)
beta-Oxidation, acyl-CoA synthesis (M00086)
CMP-KDO biosynthesis, ribulose-5P => CMP-KDO (M00063)
ADP-LDmanHep biosynthesis, sedoheptulose-7P => ADP-LDmanHep (M00064)
Histidine degradation, histidine => N-formiminoglutamate => glutamate (M00045)
NADH:quinone oxidoreductase, prokaryotes (M00144)
Succinate dehydrogenase, prokaryotes (M00149)
Citrate cycle, first carbon oxidation, oxaloacetate => 2-oxoglutarate (M00010)
Citrate cycle, second carbon oxidation, 2-oxoglutarate => oxaloacetate (M00011)
Glycolysis, core module involving three-carbon compounds (M00002)
Gluconeogenesis, oxaloacetate => fructose-6P (M00003)
Pentose phosphate pathway (Pentose phosphate cycle) (M00004)
Pentose phosphate pathway, oxidative phase, glucose-6P => ribulose-5P (M00006)
NAD biosynthesis, aspartate => quinolinate => NAD (M00115)
Ubiquinone biosynthesis, prokaryotes, chorismate (+ polyprenyl-PP) => ubiquinol (M00117)
Glutathione biosynthesis, glutamate => glutathione (M00118)
Pentose phosphate pathway, non-oxidative phase, fructose-6P => ribose-5P (M00007)
Entner-Doudoroff pathway, glucose-6P => glyceraldehyde-3P + pyruvate (M00008)
Proline biosynthesis, glutamate => proline (M00015)
Lysine biosynthesis, succinyl-DAP pathway, aspartate => lysine (M00016)
Coenzyme A biosynthesis, pantothenate => CoA (M00120)
Heme biosynthesis, plants and bacteria, glutamate => heme (M00121)
Cobalamin biosynthesis, cobyrinate a,c-diamide => cobalamin (M00122)
Biotin biosynthesis, pimeloyl-ACP/CoA => biotin (M00123)
Pyridoxal phosphate biosynthesis, erythrose-4P => pyridoxal-P (M00124)
Assimilatory sulfate reduction, sulfate => H2S (M00176)
Trans-cinnamate degradation, trans-cinnamate => acetyl-CoA (M00545)
Purine degradation, xanthine => urea (M00546)
Cytochrome bc1 complex respiratory unit (M00151)
Cytochrome c oxidase, prokaryotes (M00155)
UDP-Glc biosynthesis, Glc => UDP-Glc (M00549)
Galactonate degradation, De Ley-Doudoroff pathway, galactonate => glycerate-3P (M00552)
Betaine biosynthesis, choline => betaine (M00555)
Glycine cleavage system (M00621)
Benzoate degradation, benzoate => catechol / methylbenzoate => methylcatechol (M00551)
Catechol ortho-cleavage, catechol => 3-oxoadipate (M00568)
Isoleucine biosynthesis, threonine => 2-oxobutanoate => isoleucine (M00570)
Pimeloyl-ACP biosynthesis, BioC-BioH pathway, malonyl-ACP => pimeloyl-ACP (M00572)
F-type ATPase, prokaryotes and chloroplasts (M00157)
Leucine biosynthesis, 2-oxoisovalerate => 2-oxoisocaproate (M00432)
Fatty acid biosynthesis, elongation (M00083)
Pyruvate oxidation, pyruvate => acetyl-CoA (M00307)
beta-Oxidation (M00087)
Phosphatidylethanolamine (PE) biosynthesis, PA => PS => PE (M00093)
Arginine biosynthesis, ornithine => arginine (M00844)
dTDP-L-Rha biosynthesis, Glc-1P => dTDP-L-Rha (M00793)
Arginine succinyltransferase pathway, arginine => glutamate (M00879)
Lipoic acid biosynthesis, plants and bacteria, octanoyl-ACP => dihydrolipoyl-E2/H (M00881)
Pyrimidine deoxyribonucleotide biosynthesis, UDP => dTTP (M00938)
Betaine degradation, bacteria, betaine => pyruvate (M00975)
Proline degradation, proline => glutamate (M00970)
Lysine degradation, bacteria, L-lysine => glutarate => succinate/acetyl-CoA (M00957)
UDP-GlcNAc biosynthesis, prokaryotes, Fru-6P => UDP-GlcNAc (M00909)
UDP-MurNAc biosynthesis, Fru-6P => UDP-MurNAc (M00995)
PreQ1 biosynthesis, GTP => 7-Aminomethyl-7-deazaguanine (M00988)
UDP-MurNAc biosynthesis, anhMurNAc => UDP-MurNAc (M00996)
Methylcitrate cycle (M00982)
